Cardiolipin Biosynthesis CL(16:0/22:5(4Z,7Z,10Z,13Z,16Z)/22:5(4Z,7Z,10Z,13Z,16Z)/20:4(5Z,8Z,11Z,14Z)) (SMP0027381, PW028258)

Organism: Homo sapiens
Category: Metabolic

Description
Cardiolipin (CL) is an important component of the inner mitochondrial membrane where it constitutes about 20% of the total lipid composition. It is essential for the optimal function of numerous enzymes that are involved in mitochondrial energy metabolism. (Wikipedia) Cardiolipin biosynthesis occurs mainly in the mitochondria, but there also exists an alternative synthesis route for CDP-diacylglycerol that takes place in the endoplasmic reticulum. This second route may supplement this pathway. All membrane-localized enzymes are coloured dark green in the image. First, dihydroxyacetone phosphate (or glycerone phosphate) from glycolysis is used by the cytosolic enzyme glycerol-3-phosphate dehydrogenase [NAD(+)] to synthesize sn-glycerol 3-phosphate. Second, the mitochondrial outer membrane enzyme glycerol-3-phosphate acyltransferase esterifies an acyl-group to the sn-1 position of sn-glycerol 3-phosphate to form 1-acyl-sn-glycerol 3-phosphate (lysophosphatidic acid or LPA). Third, the enzyme 1-acyl-sn-glycerol-3-phosphate acyltransferase converts LPA into phosphatidic acid (PA or 1,2-diacyl-sn-glycerol 3-phosphate) by esterifying an acyl-group to the sn-2 position of the glycerol backbone. PA is then transferred to the inner mitochondrial membrane to continue cardiolipin synthesis. Fourth, magnesium-dependent phosphatidate cytidylyltransferase catalyzes the conversion of PA into CDP-diacylglycerol. Fifth, CDP-diacylglycerol--glycerol-3-phosphate 3-phosphatidyltransferase synthesizes phosphatidylglycerophosphate (PGP). Sixth, phosphatidylglycerophosphatase and protein-tyrosine phosphatase dephosphorylates PGP to form phosphatidylglycerol (PG). Last, cardiolipin synthase catalyzes the synthesis of cardiolipin by transferring a phosphatidyl group from a second CDP-diacylglycerol to PG. It requires a divalent metal cation cofactor.

Proteins
Phosphatidate cytidylyltransferase 2 (CDS2, O95674); Cardiolipin synthase (CRLS1, Q9UJA2); CDP-diacylglycerol--glycerol-3-phosphate 3-phosphatidyltransferase, mitochondrial (PGS1, Q32NB8); Glycerol-3-phosphate acyltransferase 1, mitochondrial (GPAM, Q9HCL2); Glycerol-3-phosphate dehydrogenase [NAD(+)], cytoplasmic (GPD1, P21695); Phosphatidylglycerophosphatase and protein-tyrosine phosphatase 1 (PTPMT1, Q8WUK0); 1-acyl-sn-glycerol-3-phosphate acyltransferase epsilon (AGPAT5, Q9NUQ2)

Metabolites
CDP-DG(16:0/22:5(4Z,7Z,10Z,13Z,16Z)); CDP-DG(22:5(4Z,7Z,10Z,13Z,16Z)/20:4(5Z,8Z,11Z,14Z)); CL(16:0/22:5(4Z,7Z,10Z,13Z,16Z)/22:5(4Z,7Z,10Z,13Z,16Z)/20:4(5Z,8Z,11Z,14Z)); Coenzyme A; Cytidine monophosphate; Cytidine triphosphate; Dihydroxyacetone phosphate; Glycerol 3-phosphate; Hydrogen Ion; LPA(16:0/0:0); NAD; NADH; Osbondoyl-CoA; PA(16:0/22:5(4Z,7Z,10Z,13Z,16Z)); PG(16:0/22:5(4Z,7Z,10Z,13Z,16Z)); PGP(16:0/22:5(4Z,7Z,10Z,13Z,16Z)); Palmityl-CoA; Phosphate; Pyrophosphate; Water

Reactions
1. NADH + Dihydroxyacetone phosphate + Hydrogen Ion => NAD + Glycerol 3-phosphate; enzyme: Glycerol-3-phosphate dehydrogenase [NAD(+)], cytoplasmic (GPD1)
2. Palmityl-CoA + Glycerol 3-phosphate => Coenzyme A + LPA(16:0/0:0); enzyme: Glycerol-3-phosphate acyltransferase 1, mitochondrial (GPAM)
3. Osbondoyl-CoA + LPA(16:0/0:0) => Coenzyme A + PA(16:0/22:5(4Z,7Z,10Z,13Z,16Z)); enzyme: 1-acyl-sn-glycerol-3-phosphate acyltransferase epsilon (AGPAT5)
4. PA(16:0/22:5(4Z,7Z,10Z,13Z,16Z)) + Cytidine triphosphate => CDP-DG(16:0/22:5(4Z,7Z,10Z,13Z,16Z)) + Pyrophosphate; enzyme: Phosphatidate cytidylyltransferase 2 (CDS2); EC 2.7.7.41
5. CDP-DG(16:0/22:5(4Z,7Z,10Z,13Z,16Z)) + Glycerol 3-phosphate => Cytidine monophosphate + PGP(16:0/22:5(4Z,7Z,10Z,13Z,16Z)); enzyme: CDP-diacylglycerol--glycerol-3-phosphate 3-phosphatidyltransferase, mitochondrial (PGS1); EC 2.7.8.5
6. Water + PGP(16:0/22:5(4Z,7Z,10Z,13Z,16Z)) => PG(16:0/22:5(4Z,7Z,10Z,13Z,16Z)) + Phosphate; enzyme: Phosphatidylglycerophosphatase and protein-tyrosine phosphatase 1 (PTPMT1)
7. CDP-DG(22:5(4Z,7Z,10Z,13Z,16Z)/20:4(5Z,8Z,11Z,14Z)) + PG(16:0/22:5(4Z,7Z,10Z,13Z,16Z)) => Cytidine monophosphate + CL(16:0/22:5(4Z,7Z,10Z,13Z,16Z)/22:5(4Z,7Z,10Z,13Z,16Z)/20:4(5Z,8Z,11Z,14Z)); enzyme: Cardiolipin synthase (CRLS1)

Linked pathways
Glycolysis via Dihydroxyacetone phosphate

References
PMID 16678169, PMID 21173190, PMID 22409430, PMID 18238778, PMID 16460752, PMID 24549054, PMID 7772607, PMID 14702039, PMID 17974005